One subsystem of filtered-Reactions.tbl (DriesClose/Validation-PaRMMoSaHN), a genome-scale metabolic model of an organism or community that the file does not name: 3 reactions and 1 gene.

1. UDP-N-acetyl-D-glucosamine 2-epimerase, EC 5.1.3.14
   H2O + UDP-N-acetylglucosamine → UDP + N-Acetyl-D-mannosamine  (cytosol)
   Genes: HFBJIN_02330
   KEGG R00414; MetaNetX MNXR105025

2. UDP-N-acetyl-D-glucosamine 2-epimerase, EC 5.1.3.14
   UDP-N-acetylglucosamine ⇌ UDP-N-acetyl-D-mannosamine  (cytosol)
   Genes: HFBJIN_02330
   MetaNetX MNXR105024

3. N-acetyl-D-mannosamine N-acetylmannosaminohydrolase, EC 5.1.3.14
   H2O + UDP-N-acetyl-D-mannosamine → UDP + N-Acetyl-D-mannosamine  (cytosol)
   Genes: HFBJIN_02330
   MetaNetX MNXR107680

Subsystem: poly(ribitol phosphate) wall teichoic acid biosynthesis I (B. subtilis)